One subsystem of Halomonas_M9 (EnuhBlaise/Halomonas-elongata-Genome-Scale-Model), a genome-scale metabolic model of an organism or community that the file does not name: 13 reactions and 20 genes.
The model file names no subsystems; reactions are grouped by the subsystem or pathway that their identifiers have in BiGG, VMH, KEGG or MetaCyc, so a group may be only a fragment of its pathway.

reaction | equation | compartment | EC | gene rule | PMID
Alanyl aminopeptidase (cys-gly) | Cys-Gly + H2O => L-Cysteine + Glycine | cytosol | 3.4.13.18 | fig_6666666_879901_peg_1412 or fig_6666666_879901_peg_2830 or fig_6666666_879901_peg_3317 or fig_6666666_879901_peg_458 | -
Cysteine Desulfhydrase | L-Cysteine + H2O => Hydrogen sulfide + Ammonium + Pyruvate | cytosol | 4.4.1.8 | fig_6666666_879901_peg_2897 | -
Cysteine synthase | O-Acetyl-L-serine + Hydrogen sulfide => Acetate + L-Cysteine + H+ | cytosol | 2.5.1.65 | fig_6666666_879901_peg_2445 | -
Cysteine desulfurase | L-Cysteine => L-Alanine + Sulfur | cytosol | - | fig_6666666_879901_peg_1412 | -
Sulfate adenyltransferase | ATP + GTP + H2O + Sulfate => Adenosine 5'-phosphosulfate + GDP + Phosphate + Diphosphate | cytosol | 2.7.7.4 | fig_6666666_879901_peg_1590 or fig_6666666_879901_peg_639 or (fig_6666666_879901_peg_1590 and fig_6666666_879901_peg_1592) | -
Adenylyl-sulfate kinase | Adenosine 5'-phosphosulfate + ATP => ADP + H+ + 3'-Phosphoadenylyl sulfate | cytosol | 2.7.1.25 | fig_6666666_879901_peg_1702 | -
Phosphoadenylyl-sulfate reductase (thioredoxin) | 3'-Phosphoadenylyl sulfate + Reduced thioredoxin => 2 H+ + Adenosine 3',5'-bisphosphate + Sulfite + Oxidized thioredoxin | cytosol | 1.8.4.8 | fig_6666666_879901_peg_2923 or fig_6666666_879901_peg_2925 or (fig_6666666_879901_peg_1480 and fig_6666666_879901_peg_2923) or (fig_6666666_879901_peg_2923 and fig_6666666_879901_peg_2925) | -
3',5'-bisphosphate nucleotidase | H2O + Adenosine 3',5'-bisphosphate => AMP + Phosphate | cytosol | 3.1.3.7 | fig_6666666_879901_peg_3870 | -
Sulfite reductase  NADPH2 | 5 H+ + 3 Nicotinamide adenine dinucleotide phosphate - reduced + Sulfite => 3 H2O + Hydrogen sulfide + 3 Nicotinamide adenine dinucleotide phosphate | cytosol | 1.8.1.2 | fig_6666666_879901_peg_299 | -
Phosphoadenylyl-sulfate reductase (glutaredoxin) | Glutaredoxin (reduced) + 3'-Phosphoadenylyl sulfate => Glutaredoxin (oxidized) + 2 H+ + Adenosine 3',5'-bisphosphate + Sulfite | cytosol | 1.8.4.8 | fig_6666666_879901_peg_1107 or fig_6666666_879901_peg_2886 or fig_6666666_879901_peg_2923 or (fig_6666666_879901_peg_1107 and fig_6666666_879901_peg_2923) or (fig_6666666_879901_peg_2886 and fig_6666666_879901_peg_2923) | -
Serine O-acetyltransferase | Acetyl-CoA + L-Serine <=> O-Acetyl-L-serine + Coenzyme A | cytosol | 2.3.1.30 | fig_6666666_879901_peg_1410 or fig_6666666_879901_peg_3795 | -
O-acetyl-L-serine sulfhydrylase | O-Acetyl-L-serine + Thiosulfate => Acetate + S-Sulfo-L-cysteine | cytosol | 2.5.1.47 | fig_6666666_879901_peg_2445 or fig_6666666_879901_peg_4020 | -
S-sulfo-L-cysteine sulfite lyase | 2 Reduced glutathione + S-Sulfo-L-cysteine => L-Cysteine + Oxidized glutathione + H+ + Sulfite | cytosol | - | - | -

Subsystem: Cysteine Metabolism